NL_bin_23_pep (JianfengLiu1/Biohydrogen_GEMs_iMeta): Alternate Carbon and Nitrogen source, D Amino acids Metabolism
Organism: an organism or community that the file does not name
3 reactions.
The model file names no subsystems; reactions are grouped by the subsystem or pathway that their identifiers have in BiGG, VMH, KEGG or MetaCyc, so a group may be only a fragment of its pathway.

reaction | equation | compartment | EC | gene rule | PMID
DAAD5: D Amino acid dehydrogenase  orn D | Flavin adenine dinucleotide oxidized + H2O + D-Ornithine → 5-Amino-2-oxopentanoate + Flavin adenine dinucleotide reduced + Ammonium | cytosol | - | - | -
DAAD7: D Amino acid dehydrogenase  pro D | Flavin adenine dinucleotide oxidized + D-Proline → 1-Pyrroline-2-carboxylate + Flavin adenine dinucleotide reduced | cytosol | - | - | -
1P2CBXLR: Delta1 piperideine 2 carboxylate reductase | 1-Pyrroline-2-carboxylate + 2 H+ + Nicotinamide adenine dinucleotide phosphate - reduced → Nicotinamide adenine dinucleotide phosphate + L-Proline | cytosol | - | - | -